Pseudomonas_aeruginosa_F22031_SEED_model (liaochen1988/Source_code_for_Pseudomonas_Metabolomics_Paper), a genome-scale metabolic model of Pseudomonas aeruginosa: subsystems with one or two reactions
The model file names no subsystems; reactions are grouped by the subsystem or pathway that their identifiers have in BiGG, VMH, KEGG or MetaCyc, so a group may be only a fragment of its pathway.

1. Isochorismate pyruvate-hydrolase, EC 3.3.2.1
   H2O + Isochorismate → Pyruvate + 2,3-Dihydroxy-2,3-dihydrobenzoate  (cytosol_0)
   Genes: fig|287.6613.peg.3612 or fig|287.6613.peg.4563 or fig|287.6613.peg.2031 or fig|287.6613.peg.1154
Subsystem: Biosynthesis of siderophore group nonribosomal peptides

1. cyclohexane 1 2 dione acylhydrolase decyclizing, EC 3.7.1.11
   H+ + 6-Oxohexanoate ⇌ H2O + Cyclohexan-1,2-dione  (cytosol_0)
   Genes: fig|287.6613.peg.3298
2. Cyclohexylamine:oxygen oxidoreductase (deaminating), EC 1.4.3.12
   H2O + O2 + Cyclohexanamine ⇌ NH3 + H2O2 + Cyclohexanone  (cytosol_0)
   Genes: fig|287.6613.peg.4676
Subsystem: Caprolactam degradation

1. Guanosine aminohydrolase, EC 3.5.4.15
   H2O + H+ + Guanosine ⇌ NH3 + Xanthosine  (cytosol_0)
   Genes: fig|287.6613.peg.5668
Subsystem: superpathway of purines degradation in plants

1. sn glycerol 3 phosphate ubiquinone 8 oxidoreductase, EC 1.1.5.3, 1.1.99.5
   Glycerol-3-phosphate + Ubiquinone-8 → Glycerone-phosphate + Ubiquinol-8  (cytosol_0)
   Genes: fig|287.6613.peg.2078 or fig|287.6613.peg.1497
2. anaerobic glycerol 3 phosphate dehydrogenase, EC 1.1.5.3, 1.1.99.5
   Glycerol-3-phosphate + 2-Demethylmenaquinone 8 → Glycerone-phosphate + 2-Demethylmenaquinol 8  (cytosol_0)
   Genes: fig|287.6613.peg.1497 or fig|287.6613.peg.2078
Subsystem: glycerol-3-phosphate to cytochrome bo oxidase electron transfer

1. diphosphate phosphohydrolase, EC 3.6.1.1
   H2O + PPi → 2 Phosphate + H+  (cytosol_0)
   Genes: fig|287.6613.peg.945
Subsystem: (aminomethyl)phosphonate degradation

1. D-Gluconate:NAD+ 5-oxidoreductase, EC 1.1.1.69
   NAD + GLCN ⇌ NADH + H+ + 5-Dehydrogluconate  (cytosol_0)
   Genes: fig|287.6613.peg.3064
2. D-Gluconate:NADP+ 5-oxidoreductase, EC 1.1.1.69
   NADP + GLCN ⇌ NADPH + H+ + 5-Dehydrogluconate  (cytosol_0)
   Genes: fig|287.6613.peg.3064
Subsystem: L-idonate degradation

1. ceramide:phosphatidylcholine cholinephosphotransferase, EC 2.7.8.27
   Ceramide + Lecithin ⇌ Sphingomyelin + 1,2-Diacyl-sn-glycerol  (cytosol_0)
   Genes: fig|287.6613.peg.1535
Subsystem: Sphingolipid metabolism

1. Kievitone-hydrate hydro-lyase, EC 4.2.1.95
   Kievitone hydrate ⇌ H2O + Kievitone  (cytosol_0)
   Genes: fig|287.6613.peg.3776 or fig|287.6613.peg.3496
Subsystem: kievitone detoxification

1. 3-fluorocatechol:oxygen 1,2-oxidoreductase, EC 1.13.11.1
   O2 + 3-Fluorocatechol ⇌ 2 H+ + 2-Fluoro-cis,cis-muconate  (cytosol_0)
   Genes: fig|287.6613.peg.2720
2. 4-fluorocatechol:oxygen 1,2-oxidoreductase, EC 1.13.11.1
   O2 + 4-Fluorocatechol ⇌ 2 H+ + 3-Fluoro-cis,cis-muconate  (cytosol_0)
   Genes: fig|287.6613.peg.2720
Subsystem: Fluorobenzoate degradation

1. rxn03872, EC 3.1.2.-, 3.7.1.21
   H2O + 6-Oxo-2-hydroxycyclohexane-1-carboxyl-CoA ⇌ H+ + 3-Hydroxypimelyl-CoA  (cytosol_0)
   Genes: fig|287.6613.peg.1452
Subsystem: anaerobic aromatic compound degradation (Thauera aromatica)

1. N D 1 carboxyethyl beta alanine NAD oxidoreductase beta alanine forming, EC 1.5.1.26
   H2O + NAD + beta-Alanopine ⇌ NADH + Pyruvate + H+ + beta-Alanine  (cytosol_0)
   Genes: fig|287.6613.peg.374
Subsystem: pyruvate fermentation to opines

1. 3S citryl CoA oxaloacetate lyase acetyl CoA forming, EC 4.1.3.34
   (3S)-Citryl-CoA ⇌ Acetyl-CoA + Oxaloacetate + H+  (cytosol_0)
   Genes: fig|287.6613.peg.2142
2. Succinate:(acceptor) oxidoreductase, EC 1.3.99.1
   Fumarate + FADH2 → FAD + Succinate + H+  (cytosol_0)
   Genes: fig|287.6613.peg.3710 or fig|287.6613.peg.3709 or (fig|287.6613.peg.3707 and fig|287.6613.peg.3708 and unknown gene)
Subsystem: Carbon fixation pathways in prokaryotes

1. malonyl-CoA:4-coumaroyl-CoA malonyltransferase (cyclizing, reducing), EC 1.3.1.-, 2.3.1.170, 2.3.1.74
   NADPH + 4 H+ + 3 Malonyl-CoA + 4-Coumaroyl-CoA ⇌ H2O + NADP + 4 CoA + 3 CO2 + Isoliquiritigenin  (cytosol_0)
   Genes: fig|287.6613.peg.245 or fig|287.6613.peg.1492
Subsystem: Flavonoid biosynthesis

1. (5-Glutamyl)-peptide:amino-acid 5-glutamyltransferase, EC 2.3.2.2
   L-Glutamate + L-3-Cyanoalanine ⇌ H2O + gamma-Glutamyl-beta-cyanoalanine  (cytosol_0)
   Genes: fig|287.6613.peg.176 or fig|287.6613.peg.385 or fig|287.6613.peg.3858
2. (Z)-phenylacetaldehyde-oxime hydro-lyase, EC 4.99.1.7
   (Z)-Phenylacetaldehyde oxime ⇌ H2O + Benzyl cyanide  (cytosol_0)
   Genes: fig|287.6613.peg.5524 or fig|287.6613.peg.5920
Subsystem: Cyanoamino acid metabolism

1. limonene NADPH oxygen oxidoreductase 6 hydroxylating, EC 1.14.13.80, 1.14.14.53
   NADPH + O2 + H+ + (+)-Limonene ⇌ H2O + NADP + (+)-trans-Carveol  (cytosol_0)
   Genes: fig|287.6613.peg.2204
Subsystem: Monoterpenoid biosynthesis

1. sucrose sucrose 1 beta D fructosyltransferase, EC 2.4.1.99
   2 Sucrose ⇌ D-Glucose + 1F-beta-D-Fructosylsucrose  (cytosol_0)
   Genes: fig|287.6613.peg.5513 or fig|287.6613.peg.4924
Subsystem: fructan biosynthesis

1. 3beta-Hydroxyandrost-5-en-17-one 3-sulfate sulfohydrolase, EC 3.1.6.2
   H2O + Dehydroepiandrosterone sulfate ⇌ Sulfate + H+ + DHA  (cytosol_0)
   Genes: fig|287.6613.peg.31
Subsystem: Steroid hormone biosynthesis

1. glycerol transport in/out via diffusion reversible
   Glycerol [cytosol_0] ⇌ Glycerol [extracellular_0]
   Genes: fig|287.6613.peg.1501
Subsystem: glycerol degradation I

1. ATP 3 dephospho CoA 5 triphosphoribosyltransferase, EC 2.4.2.52, 2.7.8.25
   ATP + Dephospho-CoA ⇌ Adenine + 2'-(5''-triphosphoribosyl)-3'-dephospho-CoA  (cytosol_0)
   Genes: fig|287.6613.peg.5210
Subsystem: citrate lyase activation

1. 2,5-Dihydro-5-oxofuran-2-acetate lyase (decyclizing), EC 5.5.1.1
   Muconolactone ⇌ H+ + cis,cis-Muconate  (cytosol_0)
   Genes: fig|287.6613.peg.2718
2. 5 oxo 2 5 dihydrofuran 2 acetate delta3 delat2 isomerase, EC 5.3.3.4
   Muconolactone ⇌ 3-oxoadipate-enol-lactone  (cytosol_0)
   Genes: fig|287.6613.peg.2719
Subsystem: catechol degradation to beta-ketoadipate

1. acyl CoA sn glycerol 3 phosphate 1 O acyltransferase, EC 2.3.1.15
   Glycerol-3-phosphate + strcoa → CoA + 1-octadecanoyl-sn-glycerol 3-phosphate  (cytosol_0)
   Genes: fig|287.6613.peg.1339
Subsystem: superpathway of phospholipid biosynthesis I (bacteria)

1. rxn03762, EC 2.5.1.66
   L-Arginine + Glyceraldehyde3-phosphate ⇌ Phosphate + H+ + L-N2-(2-Carboxyethyl)arginine  (cytosol_0)
   Genes: fig|287.6613.peg.4999
Subsystem: Clavulanic acid biosynthesis

1. (S)-3-Hydroxybutanoyl-CoA:NADP+ oxidoreductase, EC 1.1.1.157, 1.1.1.36
   NADP + 3-Hydroxybutanoyl-CoA ⇌ NADPH + 2 H+ + Acetoacetyl-CoA  (cytosol_0)
   Genes: fig|287.6613.peg.3663
Subsystem: acetyl-CoA fermentation to butanoate II

1. 2,4'-dihydroxyacetophenone oxidoreductase (C-C-bond-cleaving), EC 1.13.11.41
   O2 + Resacetophenone ⇌ Formate + 2 H+ + 4-Hydroxybenzoate  (cytosol_0)
   Genes: fig|287.6613.peg.876
Subsystem: Bisphenol degradation

1. Glutathione: 15-HPETE oxidoreductase, EC 1.11.1.9
   2 GSH + 15(S)-HPETE ⇌ H2O + Oxidized glutathione + 15(S)-HETE  (cytosol_0)
   Genes: fig|287.6613.peg.4531 or fig|287.6613.peg.4059 or fig|287.6613.peg.2289
2. Glutathione: 5-HPETE oxidoreductase, EC 1.11.1.9
   2 GSH + 5(S)-HPETE ⇌ H2O + Oxidized glutathione + 5-HETE  (cytosol_0)
   Genes: fig|287.6613.peg.4059 or fig|287.6613.peg.4531 or fig|287.6613.peg.2289
Subsystem: Arachidonic acid metabolism

1. rxn07261, EC 2.7.8.1
   CMP + 2 H+ + Plasmenylethanolamine ⇌ CDPethanolamine + 1-Alkenyl-2-acylglycerol  (cytosol_0)
   Genes: fig|287.6613.peg.4963
2. CDPethanolamine 1 alkyl 2 acylglycerol ethanolaminephosphotransferase, EC 2.7.8.1
   CDPethanolamine + 1-Alkyl-2-acylglycerol ⇌ CMP + 2 H+ + 1-Alkyl-2-acylglycerophosphoethanolamine  (cytosol_0)
   Genes: fig|287.6613.peg.4963
Subsystem: Ether lipid metabolism

1. ATP:lipoate adenylyltransferase, EC 2.7.7.63
   ATP + Lipoate ⇌ PPi + Lipoyl-AMP  (cytosol_0)
   Genes: fig|287.6613.peg.4830
Subsystem: Lipoic acid metabolism

1. S Adenosyl L methionine 16 methoxy 2 3 dihydro 3 hydroxytabersonine N methyltransferase, EC 2.1.1.99
   S-Adenosyl-L-methionine + 16-Methoxy-2,3-dihydro-3-hydroxytabersonine ⇌ S-Adenosyl-homocysteine + H+ + Deacetoxyvindoline  (cytosol_0)
   Genes: fig|287.6613.peg.3693 or fig|287.6613.peg.5315
Subsystem: Indole alkaloid biosynthesis

1. ornithine racemase, EC 5.1.1.10, 5.1.1.12, 5.1.1.9
   Ornithine ⇌ D-Ornithine  (cytosol_0)
   Genes: fig|287.6613.peg.5802 or fig|287.6613.peg.3550 or fig|287.6613.peg.2090
2. arginine racemase, EC 5.1.1.9
   L-Arginine ⇌ D-Arginine  (cytosol_0)
   Genes: fig|287.6613.peg.5802 or fig|287.6613.peg.3550 or fig|287.6613.peg.2090
Subsystem: D-Arginine and D-ornithine metabolism

1. Superoxide:superoxide oxidoreductase, EC 1.15.1.1
   2 H+ + 2 O2- → O2 + H2O2  (cytosol_0)
   Genes: fig|287.6613.peg.4914 or fig|287.6613.peg.5019
Subsystem: superoxide radicals degradation

1. GTP 7,8-8,9-dihydrolase, EC 3.5.4.16
   H2O + GTP → Formate + H+ + 7,8-Dihydroneopterin 3'-triphosphate  (cytosol_0)
   Genes: (fig|287.6613.peg.1651 or fig|287.6613.peg.3615) or fig|287.6613.peg.6167
2. 1,4-dihydroxy-2-naphthoate octaprenyltransferase, EC 2.5.1.74
   Farnesylfarnesylgeraniol + 1-4-Dihydroxy-2-naphthoate → 2-Demethylmenaquinol 8 + CO2 + PPi  (cytosol_0)
   Genes: unknown gene
Subsystem: superpathway of chorismate metabolism

1. Choline sulfate sulfohydrolase, EC 3.1.6.6
   H2O + Choline sulfate → Sulfate + H+ + Choline  (cytosol_0)
   Genes: fig|287.6613.peg.31
Subsystem: choline-O-sulfate degradation

1. FAD dependent malate dehydrogenase, EC 1.1.5.4, 1.1.99.16
   L-Malate + Ubiquinone-8 → Oxaloacetate + Ubiquinol-8  (cytosol_0)
   Genes: fig|287.6613.peg.1636 or fig|287.6613.peg.5204
Subsystem: TCA cycle VII (acetate-producers)

1. S Adenosyl L methionine 5 7 4 trihydroxyflavone 4 O methyltransferase, EC 2.1.1.75
   S-Adenosyl-L-methionine + Apigenin ⇌ S-Adenosyl-homocysteine + H+ + Acacetin  (cytosol_0)
   Genes: fig|287.6613.peg.6174
Subsystem: Flavone and flavonol biosynthesis

1. Farnesyl diphosphate Isopentenyl diphosphate farnesyl cistransferase, EC 2.5.1.-
   Isopentenyldiphosphate + Farnesyldiphosphate → PPi + H+ + trans,trans,cis-Geranylgeranyl diphosphate  (cytosol_0)
   Genes: fig|287.6613.peg.1428
Subsystem: rubber biosynthesis

1. heptosyltransferase I (LPS core synthesis), EC 2.4.-.-
   3 H+ + kdo2-lipid a + ADP-L-glycero-D-manno-heptose → ADP + heptosyl-kdo2-lipidA  (cytosol_0)
   Genes: unknown gene
2. heptosyltransferase II (LPS core synthesis), EC 2.-.-.-
   ADP-L-glycero-D-manno-heptose + heptosyl-kdo2-lipidA ⇌ ADP + heptosyl-heptosyl-kdo2-lipidA  (cytosol_0)
   Genes: fig|287.6613.peg.5611
Subsystem: Lipid A-core biosynthesis (E. coli K-12)

1. dimethylallyl-diphosphate:leachianone-G 2''-dimethylallyltransferase, EC 2.5.1.71
   DMAPP + Leachianone G ⇌ PPi + H+ + Sophoraflavanone G  (cytosol_0)
   Genes: fig|287.6613.peg.5539
Subsystem: sophoraflavanone G biosynthesis

1. S-(hydroxymethyl)glutathione:NADP+ oxidoreductase, EC 1.1.1.284
   NADP + S-(Hydroxymethyl)glutathione ⇌ NADPH + H+ + S-Formylglutathione  (cytosol_0)
   Genes: fig|287.6613.peg.1451
Subsystem: formaldehyde oxidation II (glutathione-dependent)

1. CTP:N-methylethanolamine-phosphate cytidylyltransferase, EC 2.7.7.57
   CTP + N-Methylethanolamine phosphate ⇌ PPi + CDP-N-methylethanolamine  (cytosol_0)
   Genes: fig|287.6613.peg.1447
Subsystem: superpathway of phospholipid biosynthesis II (plants)

1. F1 ATPase, EC 3.6.3.14, 7.1.2.2
   ADP [cytosol_0] + Phosphate [cytosol_0] + 4 H+ [extracellular_0] ⇌ H2O [cytosol_0] + ATP [cytosol_0] + 3 H+ [cytosol_0]
   Genes: fig|287.6613.peg.6188 and fig|287.6613.peg.6196 and fig|287.6613.peg.6190 and fig|287.6613.peg.6192 and fig|287.6613.peg.6189 and unknown gene and fig|287.6613.peg.6191 and unknown genes
Subsystem: ATP biosynthesis

1. Malonyl-CoA:cinnamoyl-CoA malonyltransferase (cyclizing), EC 2.3.1.146
   3 H+ + 3 Malonyl-CoA + Cinnamoyl-CoA ⇌ 4 CoA + 4 CO2 + Pinosylvin  (cytosol_0)
   Genes: fig|287.6613.peg.5200
Subsystem: Stilbenoid, diarylheptanoid and gingerol biosynthesis

1. 2'-hydroxy-2,3-dihydrodaidzein:NADP+ 2-oxidoreductase, EC 1.3.1.51
   NADP + 2'-Hydroxydihydrodaidzein ⇌ NADPH + H+ + 2'-Hydroxydaidzein  (cytosol_0)
   Genes: fig|287.6613.peg.2201
Subsystem: Isoflavonoid biosynthesis

1. S-adenosyl-L-methionine:uroporphyrinogen-III C-methyltransferase, EC 2.1.1.107
   S-Adenosyl-L-methionine + UroporphyrinogenIII ⇌ S-Adenosyl-homocysteine + H+ + Precorrin 1  (cytosol_0)
   Genes: fig|287.6613.peg.2589 or fig|287.6613.peg.545 or fig|287.6613.peg.3506
2. S-adenosyl-L-methionine:precorrin-1 C-methyltransferase, EC 2.1.1.107
   S-Adenosyl-L-methionine + Precorrin 1 ⇌ S-Adenosyl-homocysteine + Precorrin 2  (cytosol_0)
   Genes: fig|287.6613.peg.3506 or fig|287.6613.peg.545 or fig|287.6613.peg.2589
Subsystem: adenosylcobalamin biosynthesis II (aerobic)

1. alanine racemase, EC 5.1.1.1
   L-Alanine ⇌ D-Alanine  (cytosol_0)
   Genes: fig|287.6613.peg.5920 or fig|287.6613.peg.5524
2. D-AlanineD-Alanine ligase (ADP-forming), EC 6.3.2.4
   2 D-Alanine + ATP → ADP + H+ + Phosphate + Ala-Ala  (cytosol_0)
   Genes: unknown gene
Subsystem: D-Alanine metabolism

1. Carnitine:NAD+ 3-oxidoreductase, EC 1.1.1.108
   NAD + Carnitine ⇌ NADH + H+ + 3-Dehydrocarnitine  (cytosol_0)
   Genes: fig|287.6613.peg.6008
Subsystem: L-carnitine degradation II

1. 4-Methylcatechol:oxygen 1,2-oxidoreductase(decyclizing), EC 1.13.11.1
   O2 + 4-Methylcatechol ⇌ 2 H+ + 3-Methyl-cis,cis-muconate  (cytosol_0)
   Genes: fig|287.6613.peg.2720
2. (3S)-3-Hydroxyacyl-CoA:NAD+ oxidoreductase, EC 1.1.1.35
   NAD + (Hydroxymethylphenyl)succinyl-CoA ⇌ NADH + H+ + Benzoylsuccinyl-CoA  (cytosol_0)
   Genes: fig|287.6613.peg.3550 or fig|287.6613.peg.2090 or fig|287.6613.peg.2669 or fig|287.6613.peg.5802 or fig|287.6613.peg.3663
Subsystem: Toluene degradation

1. D-lactate dehydrogenase, EC 1.1.-.-, 1.1.2.4, 1.1.5.-
   D-Lactate + Ubiquinone-8 → Pyruvate + Ubiquinol-8  (cytosol_0)
   Genes: fig|287.6613.peg.4438
Subsystem: superpathway of methylglyoxal degradation

1. dihydronicotinamide adenine dinucleotide coenzyme Q reductase, EC 1.6.5.2, 1.6.5.3, 1.6.5.9
   NADH + H+ + Ubiquinone-8 → NAD + Ubiquinol-8  (cytosol_0)
   Genes: fig|287.6613.peg.2504 or fig|287.6613.peg.3037 or fig|287.6613.peg.5092
2. fumarate reductase complex ie FRD involved in anaerobic respiration repressed in aerobic respiration, EC 1.3.5.1, 1.3.99.1
   Succinate + Ubiquinone-8 ⇌ Fumarate + Ubiquinol-8  (cytosol_0)
   Genes: fig|287.6613.peg.3708 or (fig|287.6613.peg.3710 and unknown genes and fig|287.6613.peg.3709 and unknown gene) or (fig|287.6613.peg.3708 and fig|287.6613.peg.3707)
Subsystem: aerobic respiration I (cytochrome c)

1. acetyl CoA acetoin O acetyltransferase, EC 2.3.1.190
   NAD + CoA + ACTN ⇌ NADH + Acetyl-CoA + H+ + Acetaldehyde  (cytosol_0)
   Genes: fig|287.6613.peg.822 and fig|287.6613.peg.823 and unknown gene and fig|287.6613.peg.824
Subsystem: acetoin degradation

1. Carnityl-CoA dehydratse, EC 4.2.1.-, 4.2.1.149
   Carnitinyl-CoA ⇌ H2O + crotonobetainyl-CoA  (cytosol_0)
   Genes: fig|287.6613.peg.5577
Subsystem: L-carnitine degradation I

1. ATP:selenide, water phosphotransferase, EC 2.7.9.3
   H2O + ATP + Selenide ⇌ Phosphate + AMP + 2 H+ + Selenophosphate  (cytosol_0)
   Genes: fig|287.6613.peg.3648
Subsystem: Selenocompound metabolism

1. Trichloroethanol:NAD+ oxidoreductase, EC 1.1.1.1
   NADH + H+ + Chloral hydrate ⇌ H2O + NAD + Trichloroethanol  (cytosol_0)
   Genes: fig|287.6613.peg.3175 or fig|287.6613.peg.4205 or fig|287.6613.peg.6049 or fig|287.6613.peg.3315 or fig|287.6613.peg.2964 or fig|287.6613.peg.5800
Subsystem: Metabolism of xenobiotics by cytochrome P450

1. CMP N acetylneuraminate alpha N acetylneuraminyl 2 3 beta D galactoside alpha 2 8 N acetylneuraminyltransferase, EC 2.4.99.8
   CMP-N-acetylneuraminate + GM3 ⇌ CMP + H+ + GD3  (cytosol_0)
   Genes: fig|287.6613.peg.933
Subsystem: Glycosphingolipid biosynthesis - ganglio series

1. trans 2 hexenoyl CoA reductase NAD, EC 1.3.1.44
   NADH + H+ + (2E)-Hexenoyl-CoA → NAD + Hexanoyl-CoA  (cytosol_0)
   Genes: fig|287.6613.peg.2906 or fig|287.6613.peg.2671
Subsystem: pyruvate fermentation to hexanol (engineered)

1. acyl coenzyme A ligase, EC 6.2.1.3
   ATP + CoA + ocdca → PPi + AMP + H+ + strcoa  (cytosol_0)
   Genes: fig|287.6613.peg.1798 or fig|287.6613.peg.3674 or fig|287.6613.peg.3039 or fig|287.6613.peg.1797 or fig|287.6613.peg.1140
2. acyl coenzyme A ligase, EC 6.2.1.3
   ATP + CoA + Myristic acid → PPi + AMP + H+ + Myristoyl-CoA  (cytosol_0)
   Genes: fig|287.6613.peg.1798 or fig|287.6613.peg.3039 or fig|287.6613.peg.3674 or fig|287.6613.peg.1140 or fig|287.6613.peg.1797
Subsystem: long-chain fatty acid activation

1. rxn04658, EC 1.2.1.-
   NADPH + H+ + N2-Acetyl-L-aminoadipyl-delta-phosphate → NADP + Phosphate + N2-Acetyl-L-aminoadipate semialdehyde  (cytosol_0)
   Genes: fig|287.6613.peg.1979
Subsystem: L-lysine biosynthesis V

1. isobutyryl CoA dehydrogenase, EC 1.3.8.-
   FADH2 + Methacrylyl-CoA → FAD + H+ + Isobutyryl-CoA  (cytosol_0)
   Genes: fig|287.6613.peg.4692
Subsystem: L-valine degradation I

1. 2E 6E farnesyl diphosphate lyase 3E 6E alpha farnesene forming, EC 4.2.3.46
   Farnesyldiphosphate ⇌ PPi + H+ + alpha-Farnesene  (cytosol_0)
   Genes: fig|287.6613.peg.3608
Subsystem: Sesquiterpenoid and triterpenoid biosynthesis

1. biuret amidohydrolase, EC 3.5.1.84
   H2O + Biuret ⇌ NH3 + Allophanate  (cytosol_0)
   Genes: fig|287.6613.peg.4232 or fig|287.6613.peg.19
Subsystem: Atrazine degradation

1. 2 Oxoglutarate dehydrogenase complex, EC 1.2.1.M9, 1.2.4.2, 1.8.1.4
   NAD + CoA + 2-Oxoglutarate ⇌ NADH + CO2 + Succinyl-CoA  (cytosol_0)
   Genes: fig|287.6613.peg.3706 or fig|287.6613.peg.3704 or fig|287.6613.peg.3705 or fig|287.6613.peg.5915
Subsystem: superpathway of cytosolic glycolysis (plants), pyruvate dehydrogenase and TCA cycle

1. 5 fluorouridine monophosphate diphosphate phospho alpha D ribosyl transferase, EC 2.4.2.10
   PRPP + 5-FU ⇌ PPi + 5-Fluorouridine monophosphate  (cytosol_0)
   Genes: fig|287.6613.peg.1988
2. 5'-deoxy-5-fluorocytidine aminohydrolase, EC 3.5.4.5
   H2O + H+ + 5'-Deoxy-5-fluorocytidine ⇌ NH3 + Doxifluridine  (cytosol_0)
   Genes: fig|287.6613.peg.3486
Subsystem: Drug metabolism - other enzymes

1. AMID5, EC 3.5.1.4
   H2O + Acrylamide → NH3 + Acrylate  (cytosol_0)
   Genes: fig|287.6613.peg.1726 or fig|287.6613.peg.1482 or fig|287.6613.peg.1207
Subsystem: Styrene degradation

1. dTDP-4-amino-4,6-dideoxy-D-glucose ammonia-lyase(dTDP-3-oxo-4,6-dideoxy-D-glucose-forming), EC 4.3.1.-
   dTDP-4-amino-4,6-dideoxy-D-glucose ⇌ NH3 + dTDP-3-oxo-4,6-dideoxy-D-glucose  (cytosol_0)
   Genes: fig|287.6613.peg.1137 or fig|287.6613.peg.5502
Subsystem: Polyketide sugar unit biosynthesis

1. 3-mercaptopyruvate:cyanide sulfurtransferase, EC 2.8.1.2
   HCN + Mercaptopyruvate ⇌ Pyruvate + H+ + Thiocyanate  (cytosol_0)
   Genes: fig|287.6613.peg.533
Subsystem: L-cysteine degradation III

1. D glucose 6 phosphate NADP 1 oxidoreductase, EC 1.1.1.363, 1.1.1.49
   NADP + D-glucose-6-phosphate ⇌ NADPH + H+ + 6-phospho-D-glucono-1-5-lactone  (cytosol_0)
   Genes: fig|287.6613.peg.1920 or fig|287.6613.peg.6063
Subsystem: pentose phosphate pathway (oxidative branch) I

1. Propanoate:CoA ligase (AMP-forming), EC 6.2.1.1, 6.2.1.17
   ATP + CoA + Propionate ⇌ PPi + AMP + H+ + Propionyl-CoA  (cytosol_0)
   Genes: fig|287.6613.peg.1517
Subsystem: beta-alanine biosynthesis II

1. S adenosyl L methionine S adenosyl L methionine 3 amino 3 carboxypropyltransferase, EC 2.5.1.43
   3 S-Adenosyl-L-methionine ⇌ 4 H+ + 3 5-Methylthioadenosine + Nicotianamine  (cytosol_0)
   Genes: fig|287.6613.peg.2485 or fig|287.6613.peg.3194
Subsystem: 2'-deoxymugineic acid phytosiderophore biosynthesis

1. ketol-acid reductoisomerase (2-Acetolactate), EC 1.1.1.86
   H+ + NADPH + 2-Aceto-2-hydroxybutanoate → 2,3-Dihydroxy-3-methylvalerate + NADP  (cytosol_0)
   Genes: unknown gene
Subsystem: superpathway of branched chain amino acid biosynthesis

1. D arabinose 5 phosphate aldose ketose isomerase, EC 5.3.1.13
   D-Ribulose5-phosphate → D-Arabinose5-phosphate  (cytosol_0)
   Genes: unknown gene
Subsystem: superpathway of (Kdo)2-lipid A biosynthesis